# Lipopolysaccharide biosynthesis - Campylobacter coli 15-537360
KEGG pathway ccq00540
Organism: Campylobacter coli 15-537360 (Prokaryotes > Bacteria > Campylobacterota > Campylobacter)
Genes are placed on KEGG's reference pathway by orthology. The organism may not use every step.
Class: Metabolism > Glycan biosynthesis and metabolism

## KDO2-lipid A biosynthesis, Raetz pathway, LpxL-LpxM type (module M00060, partly present)
Step 1: UDP-N-acetyl-alpha-D-glucosamine => UDP-3-O-(3-hydroxytetradecanoyl)-N-acetylglucosamine. (3R)-3-Hydroxytetradecanoyl-[acyl-carrier protein] + UDP-N-acetyl-alpha-D-glucosamine <=> Acyl-carrier protein + UDP-3-O-(3-hydroxytetradecanoyl)-N-acetylglucosamine (R04567, EC 2.3.1.129). Catalysed by UDP-N-acetylglucosamine acyltransferase: lpxA (N149_0263).
Step 2: UDP-3-O-(3-hydroxytetradecanoyl)-N-acetylglucosamine => UDP-3-O-(3-hydroxytetradecanoyl)-D-glucosamine. UDP-3-O-(3-hydroxytetradecanoyl)-N-acetylglucosamine + H2O <=> UDP-3-O-(3-hydroxytetradecanoyl)-D-glucosamine + Acetate (R04587, EC 3.5.1.108). Catalysed by UDP-3-O-[3-hydroxymyristoyl] N-acetylglucosamine deacetylase: N149_1578.
Step 3: UDP-3-O-(3-hydroxytetradecanoyl)-D-glucosamine => UDP-2,3-bis(3-hydroxytetradecanoyl)glucosamine. UDP-3-O-(3-hydroxytetradecanoyl)-D-glucosamine + (3R)-3-Hydroxytetradecanoyl-[acyl-carrier protein] <=> UDP-2,3-bis(3-hydroxytetradecanoyl)glucosamine + Acyl-carrier protein (R04550, EC 2.3.1.191). Catalysed by UDP-3-O-[3-hydroxymyristoyl] glucosamine N-acyltransferase: lpxD (N149_1236).
Step 4: UDP-2,3-bis(3-hydroxytetradecanoyl)glucosamine => Lipid X. UDP-2,3-bis(3-hydroxytetradecanoyl)glucosamine + H2O <=> UMP + Lipid X (R04549, EC 3.6.1.54). Catalysed by UDP-2,3-diacylglucosamine hydrolase: N149_0281.
Step 5: UDP-2,3-bis(3-hydroxytetradecanoyl)glucosamine + Lipid X => Lipid A disaccharide. UDP-2,3-bis(3-hydroxytetradecanoyl)glucosamine + Lipid X <=> UDP + Lipid A disaccharide (R04606, EC 2.4.1.182). Catalysed by lipid-A-disaccharide synthase: N149_0283.
Step 6: Lipid A disaccharide => 2,3,2'3'-Tetrakis(3-hydroxytetradecanoyl)-D-glucosaminyl-1,6-beta-D-glucosamine 1,4'-bisphosphate. ATP + Lipid A disaccharide <=> ADP + 2,3,2'3'-Tetrakis(3-hydroxytetradecanoyl)-D-glucosaminyl-1,6-beta-D-glucosamine 1,4'-bisphosphate (R04657, EC 2.7.1.130). Catalysed by tetraacyldisaccharide 4'-kinase: N149_0753.
Step 7: 2,3,2'3'-Tetrakis(3-hydroxytetradecanoyl)-D-glucosaminyl-1,6-beta-D-glucosamine 1,4'-bisphosphate => 3-Deoxy-D-manno-octulosonyl-lipid IV(A). 2,3,2'3'-Tetrakis(3-hydroxytetradecanoyl)-D-glucosaminyl-1,6-beta-D-glucosamine 1,4'-bisphosphate + CMP-3-deoxy-D-manno-octulosonate <=> 3-Deoxy-D-manno-octulosonyl-lipid IV(A) + CMP (R04658, EC 2.4.99.12). Catalysed by 3-deoxy-D-manno-octulosonic-acid transferase: N149_0661.
Step 8: 3-Deoxy-D-manno-octulosonyl-lipid IV(A) => KDO2-lipid IVA. 3-Deoxy-D-manno-octulosonyl-lipid IV(A) + CMP-3-deoxy-D-manno-octulosonate <=> KDO2-lipid IVA + CMP (R05074, EC 2.4.99.13). Catalysed by 3-deoxy-D-manno-octulosonic-acid transferase: N149_0661.
Step 9: KDO2-lipid IVA => Lauroyl-KDO2-lipid IV(A). Dodecanoyl-[acyl-carrier protein] + KDO2-lipid IVA <=> Lauroyl-KDO2-lipid IV(A) + Acyl-carrier protein (R05146, EC 2.3.1.241). Catalysed by Kdo2-lipid IVA lauroyltransferase/acyltransferase: N149_1075.
Step 10: Lauroyl-KDO2-lipid IV(A) => KDO2-lipid A. Reaction R05075. No gene is listed for this step.

## Further reactions
- 1-Dephospho-KDO2-lipid A => 1-PEtN-KDO2-lipid A. Phosphatidylethanolamine + 1-Dephospho-KDO2-lipid A <=> Diacylglycerol + 1-PEtN-KDO2-lipid A (R12202, EC 2.7.8.43). Catalysed by lipid A ethanolaminephosphotransferase: N149_0248.
- KDO2-lipid A => KDO2-lipid A 1-(2-aminoethyl diphosphate). Phosphatidylethanolamine + KDO2-lipid A <=> Diacylglycerol + KDO2-lipid A 1-(2-aminoethyl diphosphate) (R11555, EC 2.7.8.43). Catalysed by lipid A ethanolaminephosphotransferase: N149_0248.
- KDO2-lipid A 1-(2-aminoethyl diphosphate) => KDO2-lipid A 1,4'-bis(2-aminoethyl diphosphate). Phosphatidylethanolamine + KDO2-lipid A 1-(2-aminoethyl diphosphate) <=> Diacylglycerol + KDO2-lipid A 1,4'-bis(2-aminoethyl diphosphate) (R11557, EC 2.7.8.43). Catalysed by lipid A ethanolaminephosphotransferase: N149_0248.
- Octadecanoyl-[acyl-carrier protein] + H. pylori KDO2-lipid IVA <=> Stearoyl-KDO2-lipid IVA + Acyl-carrier protein (R12193, EC 2.3.1.-). Catalysed by Kdo2-lipid IVA lauroyltransferase/acyltransferase: N149_1075.
- 3-Deoxy-D-manno-octulosonyl-lipid IV(A) + CMP-3-deoxy-D-manno-octulosonate <=> Di[3-deoxy-D-manno-octulosonyl]-lipid IV(A) + CMP (R06285, EC 2.4.99.13). Catalysed by 3-deoxy-D-manno-octulosonic-acid transferase: N149_0661.

## Other genes on the map
- waaC (N149_1074): lipopolysaccharide heptosyltransferase I [K02841; EC 2.4.99.23]
- waaF (N149_1092): lipopolysaccharide heptosyltransferase II [K02843; EC 2.4.99.24]
